One subsystem of . (ModelSEED/MicrobiomeNotebooks), a genome-scale metabolic model of Phocaeicola coprocola DSM 17136: 69 reactions and 54 genes.
The model file names no subsystems; reactions are grouped by the subsystem or pathway that their identifiers have in BiGG, VMH, KEGG or MetaCyc, so a group may be only a fragment of its pathway.

reaction | equation | compartment | EC | gene rule | PMID
XTP pyrophosphohydrolase | H2O + XTP → PPi + 2 H+ + XMP | cytosol | 3.6.1.-, 3.6.1.19, 3.6.1.66 | LBKKEJ_05000 | -
Xanthosine-5'-phosphate:L-glutamine amido-ligase (AMP-forming) | H2O + ATP + L-Glutamine + XMP → PPi + AMP + L-Glutamate + 3 H+ + GMP | cytosol | 6.3.5.2 | LBKKEJ_11205 or LBKKEJ_17005 or LBKKEJ_17005 | -
Guanosine 5'-monophosphate phosphohydrolase | H2O + GMP → Phosphate + Guanosine | cytosol | 3.1.3.5 | LBKKEJ_09495 or LBKKEJ_17335 or LBKKEJ_17340 or LBKKEJ_08505 or LBKKEJ_04845 | -
guanosine:phosphate alpha-D-ribosyltransferase | Phosphate + Guanosine ⇌ Guanine + Ribose 1-phosphate | cytosol | 2.4.2.1, 2.4.2.15 | LBKKEJ_03475 or LBKKEJ_14160 | -
GMP:diphosphate 5-phospho-alpha-D-ribosyltransferase | PRPP + Guanine → PPi + H+ + GMP | cytosol | 2.4.2.22, 2.4.2.7, 2.4.2.8 | LBKKEJ_07415 | -
ATP:GMP phosphotransferase | ATP + H+ + GMP ⇌ ADP + GDP | cytosol | 2.7.4.8 | LBKKEJ_06830 | -
Deoxyguanosine:orthophosphate ribosyltransferase | Phosphate + Deoxyguanosine ⇌ Guanine + deoxyribose-1-phosphate | cytosol | 2.4.2.1, 2.4.2.4 | LBKKEJ_03475 or LBKKEJ_14160 | -
Guanine aminohydrolase | H2O + H+ + Guanine → NH3 + XAN | cytosol | 3.5.4.3 | LBKKEJ_07555 | -
XMP:pyrophosphate phosphoribosyltransferase | PRPP + XAN → PPi + H+ + XMP | cytosol | 2.4.2.22, 2.4.2.8 | LBKKEJ_06310 | -
Xanthosine 5'-phosphate phosphohydrolase | H2O + XMP → Phosphate + Xanthosine | cytosol | 3.1.3.5 | LBKKEJ_09495 or LBKKEJ_17335 or LBKKEJ_17340 or LBKKEJ_08505 or LBKKEJ_04845 | -
Xanthosine:orthophosphate ribosyltransferase | Phosphate + Xanthosine ⇌ XAN + Ribose 1-phosphate | cytosol | 2.4.2.-, 2.4.2.1 | LBKKEJ_03475 or LBKKEJ_14160 | -
inosine:phosphate alpha-D-ribosyltransferase | Phosphate + Inosine ⇌ HYXN + Ribose 1-phosphate | cytosol | 2.4.2.1, 2.4.2.15 | LBKKEJ_03475 or LBKKEJ_14160 | -
IMP:diphosphate phospho-D-ribosyltransferase | PRPP + HYXN → PPi + H+ + IMP | cytosol | 2.4.2.8 | LBKKEJ_07415 | -
IMP:L-aspartate ligase (GDP-forming) | GTP + L-Aspartate + IMP → Phosphate + GDP + 2 H+ + Adenylosuccinate | cytosol | 6.3.4.4 | LBKKEJ_00270 | -
N6-(1,2-dicarboxyethyl)AMP AMP-lyase (fumarate-forming) | Adenylosuccinate ⇌ AMP + Fumarate | cytosol | 4.3.2.2 | LBKKEJ_06475 or LBKKEJ_06475 | -
1-(5'-Phosphoribosyl)-5-amino-4-(N-succinocarboxamide)-imidazole AMP-lyase | SAICAR ⇌ H+ + Fumarate + AICAR | cytosol | 4.3.2.2 | LBKKEJ_06475 | -
1-(5'-Phosphoribosyl)-5-amino-4-imidazolecarboxamide:pyrophosphate phosphoribosyltransferase | PPi + H+ + AICAR ⇌ PRPP + 5-Amino-4-imidazolecarboxyamide | cytosol | 2.4.2.7 | LBKKEJ_05070 | -
AMP:diphosphate phospho-D-ribosyltransferase | PRPP + Adenine → PPi + AMP + H+ | cytosol | 2.4.2.7, 2.4.2.8 | LBKKEJ_05070 | -
5-phosphoribosylamine:diphosphate phospho-alpha-D-ribosyltransferase (glutamate-amidating) | H2O + L-Glutamine + PRPP → PPi + L-Glutamate + H+ + 5-Phosphoribosylamine | cytosol | 2.4.2.14 | LBKKEJ_00415 or LBKKEJ_09540 | -
5-Phospho-D-ribosylamine:glycine ligase (ADP-forming) | ATP + Glycine + 5-Phosphoribosylamine → ADP + Phosphate + H+ + GAR | cytosol | 6.3.4.13 | LBKKEJ_04520 | -
10-Formyltetrahydrofolate:5'-phosphoribosylglycinamide formyltransferase | 10-Formyltetrahydrofolate + GAR ⇌ H+ + Tetrahydrofolate + N-Formyl-GAR | cytosol | 2.1.2.2 | LBKKEJ_04350 | -
10-Formyltetrahydrofolate:5'-phosphoribosyl-5-amino-4-imidazolecarboxamide formyltransferase | 10-Formyltetrahydrofolate + AICAR ⇌ Tetrahydrofolate + FAICAR | cytosol | 2.1.2.3 | LBKKEJ_02300 or LBKKEJ_07460 | -
IMP 1,2-hydrolase (decyclizing) | H2O + IMP ⇌ FAICAR | cytosol | 2.1.2.3, 3.5.4.10 | LBKKEJ_02300 | -
5'-Phosphoribosylformylglycinamide:L-glutamine amido-ligase (ADP-forming) | H2O + ATP + L-Glutamine + N-Formyl-GAR → ADP + Phosphate + L-Glutamate + H+ + 5'-Phosphoribosylformylglycinamidine | cytosol | 6.3.5.3 | LBKKEJ_18005 and LBKKEJ_18005 | -
2-(Formamido)-N1-(5-phosphoribosyl)acetamidine cyclo-ligase (ADP-forming) | ATP + 5'-Phosphoribosylformylglycinamidine → ADP + Phosphate + H+ + AIR | cytosol | 6.3.3.1 | LBKKEJ_17435 | -
Inosine 5'-monophosphate phosphohydrolase | H2O + IMP → Phosphate + Inosine | cytosol | 3.1.3.5, 3.1.3.99 | LBKKEJ_09495 or LBKKEJ_17335 or LBKKEJ_17340 or LBKKEJ_08505 or LBKKEJ_04845 | -
IMP:NAD+ oxidoreductase | H2O + NAD + IMP ⇌ NADH + H+ + XMP | cytosol | 1.1.1.205 | LBKKEJ_02475 | -
Deoxyinosine:orthophosphate ribosyltransferase | Phosphate + Deoxyinosine ⇌ HYXN + deoxyribose-1-phosphate | cytosol | 2.4.2.1, 2.4.2.4 | LBKKEJ_03475 or LBKKEJ_14160 | -
Deoxyadenosine:orthophosphate ribosyltransferase | Phosphate + Deoxyadenosine ⇌ Adenine + deoxyribose-1-phosphate | cytosol | 2.4.2.1 | LBKKEJ_03475 or LBKKEJ_14160 | -
AMP phosphoribohydrolase | H2O + AMP ⇌ ribose-5-phosphate + Adenine | cytosol | 3.2.2.4 | LBKKEJ_13610 | -
Adenosine:phosphate alpha-D-ribosyltransferase | Phosphate + Adenosine ⇌ Adenine + Ribose 1-phosphate | cytosol | 2.4.2.1 | LBKKEJ_03475 or LBKKEJ_14160 | -
guanosine-3',5'-bis(diphosphate) 3'-diphosphohydrolase | H2O + Guanosine 3',5'-bis(diphosphate) → PPi + GDP | cytosol | 3.1.7.2 | LBKKEJ_08470 | -
ATP:AMP phosphotransferase | ATP + AMP + H+ ⇌ 2 ADP | cytosol | 2.7.4.3 | LBKKEJ_07420 | -
2'-Deoxyguanosine 5'-triphosphate:oxydized-thioredoxin 2'-oxidoreductase | GTP + trdrd → H2O + dGTP + trdox | cytosol | 1.17.4.2 | LBKKEJ_07150 | -
dGTP:pyruvate 2-O-phosphotransferase | Pyruvate + dGTP ⇌ Phosphoenolpyruvate + H+ + dGDP | cytosol | 2.7.1.40 | LBKKEJ_04065 or LBKKEJ_11170 | -
dATP:pyruvate 2-O-phosphotransferase | Pyruvate + dATP ⇌ Phosphoenolpyruvate + H+ + dADP | cytosol | 2.7.1.40 | LBKKEJ_04065 or LBKKEJ_11170 | -
ATP:dAMP phosphotransferase | ATP + H+ + dAMP ⇌ ADP + dADP | cytosol | 2.7.4.11, 2.7.4.3 | LBKKEJ_07420 | -
ATP:dADP phosphotransferase | ATP + dADP ⇌ ADP + dATP | cytosol | 2.7.4.6 | LBKKEJ_13245 | -
ATP:(d)GMP phosphotransferase | ATP + H+ + dGMP ⇌ ADP + dGDP | cytosol | 2.7.4.12, 2.7.4.8 | LBKKEJ_06830 | -
ATP:dGDP phosphotransferase | ATP + dGDP ⇌ ADP + dGTP | cytosol | 2.7.4.6 | LBKKEJ_13245 | -
dGTP triphosphohydrolase | H2O + dGTP ⇌ Deoxyguanosine + Triphosphate | cytosol | 3.1.5.1 | LBKKEJ_06445 | -
2'-Deoxyguanosine 5'-triphosphate diphosphohydrolase | H2O + dGTP → PPi + 2 H+ + dGMP | cytosol | 3.6.1.-, 3.6.1.19 | LBKKEJ_17865 | -
2'-Deoxyguanosine 5'-monophosphate phosphohydrolase | H2O + dGMP → Phosphate + Deoxyguanosine | cytosol | 3.1.3.5 | LBKKEJ_09495 or LBKKEJ_17335 or LBKKEJ_17340 or LBKKEJ_08505 or LBKKEJ_04845 | -
ATP:GDP phosphotransferase | ATP + GDP ⇌ ADP + GTP | cytosol | 2.7.4.6 | LBKKEJ_13245 | -
Adenosine 5'-monophosphate phosphohydrolase | H2O + AMP → Phosphate + Adenosine | cytosol | 3.1.3.5 | LBKKEJ_09495 or LBKKEJ_17335 or LBKKEJ_17340 or LBKKEJ_08505 | -
ATP:adenosine 5'-phosphotransferase | ATP + Adenosine → ADP + AMP + H+ | cytosol | 2.7.1.20, 2.7.1.74 | LBKKEJ_03900 | -
5-carboxyamino-1-(5-phospho-D-ribosyl)imidazole carboxymutase | 5-phosphoribosyl-5-carboxyaminoimidazole ⇌ 5'-Phosphoribosyl-4-carboxy-5-aminoimidazole | cytosol | 5.4.99.18 | LBKKEJ_03885 | -
1-(5-Phosphoribosyl)-5-amino-4-carboxyimidazole:L-aspartate ligase (ADP-forming) | ATP + L-Aspartate + 5'-Phosphoribosyl-4-carboxy-5-aminoimidazole → ADP + Phosphate + H+ + SAICAR | cytosol | 6.3.2.6 | LBKKEJ_17240 | -
ATP:IDP phosphotransferase | ATP + IDP ⇌ ADP + ITP | cytosol | 2.7.4.6 | LBKKEJ_13245 | -
Inosine 5'-triphosphate pyrophosphohydrolase | H2O + ITP → PPi + 2 H+ + IMP | cytosol | 3.6.1.-, 3.6.1.19, 3.6.1.8 | LBKKEJ_05000 | -
ADPribose ribophosphohydrolase | H2O + ADPribose → AMP + 2 H+ + ribose-5-phosphate | cytosol | 3.6.1.-, 3.6.1.13, 3.6.1.21 | LBKKEJ_10640 | -
ATP:sulfate adenylyltransferase | ATP + Sulfate ⇌ PPi + APS | cytosol | 2.7.7.4 | LBKKEJ_01820 and LBKKEJ_01815 | -
ATP:adenylylsulfate 3'-phosphotransferase | ATP + APS → ADP + 3-phosphoadenylylsulfate + H+ | cytosol | 2.7.1.25 | LBKKEJ_01820 or LBKKEJ_01810 | -
GTP:pyruvate 2-O-phosphotransferase | Pyruvate + GTP → GDP + Phosphoenolpyruvate + H+ | cytosol | 2.7.1.40 | LBKKEJ_04065 or LBKKEJ_11170 | -
ATP:GTP 3'-diphosphotransferase | ATP + GTP → AMP + 2 H+ + Guanosine 5'-triphosphate,3'-diphosphate | cytosol | 2.7.6.5 | LBKKEJ_17935 or LBKKEJ_08470 or LBKKEJ_08470 | -
ATP diphosphate-lyase (cyclizing; 3',5'-cyclic-AMP-forming) | ATP → PPi + H+ + cAMP | cytosol | 4.6.1.1 | LBKKEJ_06260 or LBKKEJ_06260 | -
2',3'-Cyclic AMP 3'-nucleotidohydrolase | H2O + 2',3'-Cyclic AMP → H+ + 3'-AMP | cytosol | 3.1.4.16 | LBKKEJ_09495 | -
2',3'-Cyclic GMP 3'-nucleotidohydrolase | H2O + 2',3'-Cyclic GMP → H+ + Gp | cytosol | 3.1.4.16 | LBKKEJ_09495 | -
GTP phosphohydrolase (vesicle-releasing) | H2O + GTP → Phosphate + GDP + H+ | cytosol | 3.6.1.15, 3.6.1.5, 3.6.5.1 | LBKKEJ_01770 | -
2'-Deoxyadenosine 5'-monophosphate phosphohydrolase | H2O + dAMP → Phosphate + Deoxyadenosine | cytosol | 3.1.3.5 | LBKKEJ_09495 or LBKKEJ_17335 or LBKKEJ_17340 or LBKKEJ_08505 or LBKKEJ_04845 | -
GTP diphosphohydrolase (diphosphate-forming) | H2O + GTP → PPi + 2 H+ + GMP | cytosol | 3.6.1.19, 3.6.1.8 | LBKKEJ_17865 | -
2'-Deoxyguanosine 5'-diphosphate:oxidized-thioredoxin 2'-oxidoreductase | GDP + trdrd → H2O + dGDP + trdox | cytosol | 1.17.4.1 | LBKKEJ_00390 or LBKKEJ_00720 or LBKKEJ_01925 or LBKKEJ_02435 or LBKKEJ_12005 or LBKKEJ_15105 or LBKKEJ_15110 or LBKKEJ_15120 | -
ATP diphosphohydrolase (diphosphate-forming) | H2O + ATP → PPi + AMP + 2 H+ | cytosol | 3.6.1.8 | LBKKEJ_17865 | -
5-Hydroxyisourate amidohydrolase | H2O + 5-Hydroxyisourate → H+ + 5-Hydroxy-2-oxo-4-ureido-2,5-dihydro-1H-imidazole-5-carboxylate | cytosol | 3.5.2.17 | LBKKEJ_02410 | -
rxn04457 | 5-Hydroxy-2-oxo-4-ureido-2,5-dihydro-1H-imidazole-5-carboxylate → CO2 + (R)-Allantoin | cytosol | - | - | -
ATP:dIDP phosphotransferase | ATP + dIDP ⇌ ADP + dITP | cytosol | 2.7.4.6 | LBKKEJ_13245 | -
2'-Deoxyinosine-5'-triphosphate pyrophosphohydrolase | H2O + dITP → PPi + 2 H+ + dIMP | cytosol | 3.6.1.-, 3.6.1.19 | LBKKEJ_05000 | -
2'-Deoxyadenosine 5'-triphosphate:oxydized-thioredoxin 2'-oxidoreductase | ATP + trdrd → H2O + dATP + trdox | cytosol | 1.17.4.2 | LBKKEJ_07150 | -
ATP hydrolysis | ATP + H2O → ADP + Phosphate + H+ | cytosol | 3.6.1.15, 3.6.1.3, 3.6.1.5 | - | -

Subsystem: Purine metabolism